One subsystem of 218140.0 (lanl/friendlyNets), a genome-scale metabolic model of Bifidobacterium psychraerophilum: 6 reactions and 5 genes.
The model file names no subsystems; reactions are grouped by the subsystem or pathway that their identifiers have in BiGG, VMH, KEGG or MetaCyc, so a group may be only a fragment of its pathway.

reaction | equation | compartment | EC | gene rule | PMID
ATP:pyridoxal 5'-phosphotransferase | Pyridoxal + ATP -> Pyridoxal phosphate + ADP + H+ | cytosol | 2.7.1.35 | KFI81355.1 | -
O-Phospho-4-hydroxy-L-threonine phospho-lyase (adding water) | 4-(Phosphonooxy)-threonine + H2O -> 4-Hydroxy-L-threonine + Phosphate | cytosol | 4.2.3.1 | KFI81027.1 | -
ATP:pyridoxine 5'-phosphotransferase | Pyridoxol + ATP -> Pyridoxine phosphate + ADP + H+ | cytosol | 2.7.1.-, 2.7.1.35 | KFI81355.1 | -
ATP:pyridoxal 5'-phosphotransferase | PM + ATP -> Pyridoxamine phosphate + ADP + H+ | cytosol | 2.7.1.35 | KFI81355.1 | -
Pyridoxal 5-phosphate synthase | L-Glutamine + Glyceraldehyde3-phosphate + D-Ribulose5-phosphate -> 3 H2O + Phosphate + Pyridoxal phosphate + L-Glutamate + H+ | cytosol | - | KFI80779.1 or KFI80778.1 | -
O-Phospho-4-hydroxy-L-threonine:2-oxoglutarate aminotransferase | 2-Oxoglutarate + 4-(Phosphonooxy)-threonine <-> 2-Oxo-3-hydroxy-4-phosphobutanoate + L-Glutamate | cytosol | 2.6.1.52 | KFI82244.1 | -

Subsystem: Vitamin B6 metabolism